Folate Metabolism in Akkermansia muciniphila
Subsystem of Akkermansia muciniphila ATCC BAA 835 (maitevs/proyecto_redes), a genome-scale metabolic model of Akkermansia muciniphila. It holds 15 reactions and 13 genes.
The model file names no subsystems; reactions are grouped by the subsystem or pathway that their identifiers have in BiGG, VMH, KEGG or MetaCyc, so a group may be only a fragment of its pathway.

1. Methylenetetrahydrofolate reductase NADPH2 (METFR)
   NADP+ + 5-Methyltetrahydrofolate <=> H+ + NADPH + 5,10-Methylenetetrahydrofolate  (cytosol)
   Genes: 349741.23.peg.1244

2. Methylenetetrahydrofolate Dehydrogenase (NADP) (MTHFD), EC 1.5.1.5
   5,10-Methylenetetrahydrofolate + NADP+ <=> 5,10-Methenyltetrahydrofolate + NADPH  (cytosol)
   Genes: 349741.23.peg.1945 and 349741.23.peg.1945

3. Methenyltetrahydrofolate Cyclohydrolase (MTHFC), EC 1.5.1.15, 3.5.4.9
   H2O + 5,10-Methenyltetrahydrofolate <=> 10-Formyltetrahydrofolate + H+  (cytosol)
   Genes: (349741.23.peg.1945 and 349741.23.peg.1945) or 349741.23.peg.2207

4. Folylpolyglutamate Synthetase (10Fthf) (FPGS7)
   10-Formyltetrahydrofolate + ATP-energy + 4 L-glutamate => 10-formyltetrahydrofolate-[Glu](5) + ADP + H+ + 3 H2O + phosphate  (cytosol)
   Genes: 349741.23.peg.1090 and 349741.23.peg.1090

5. Dihydrofolate reductase (DHFOR2)
   7,8-Dihydrofolate + NADP+ <=> Folate + NADPH  (cytosol)
   Genes: 349741.23.peg.2406

6. TetrahydrofolateL-glutamate gamma-ligase (ADP-forming) (FPGS_tm), EC 6.3.2.17
   ATP-energy + L-glutamate + 5,6,7,8-Tetrahydrofolate => ADP + H+ + phosphate + Tetrahydrofolyl-[Glu](2)  (cytosol)
   Genes: 349741.6.1043_11_19.peg

7. 5-Formethyltetrahydrofolate Cyclo-Ligase (FTHFCL), EC 6.3.3.2
   5-formyltetrahydrofolate(2-) + ATP-energy => ADP + 5,10-Methenyltetrahydrofolate + phosphate  (cytosol)
   Genes: 349741.23.peg.2086

8. 2-amino-4-hydroxy-6-hydroxymethyldihydropteridine diphosphokinase (HPPK)
   2-Amino-4-hydroxy-6-hydroxymethyl-7,8-dihydropteridine + ATP-energy => 2-Amino-4-hydroxy-6-hydroxymethyl-7,8-dihydropteridine diphosphate + AMP + H+  (cytosol)
   Genes: 349741.6.294.peg

9. Dihydropteroate synthase (FOLD3), EC 2.5.1.15
   2-Amino-4-hydroxy-6-hydroxymethyl-7,8-dihydropteridine diphosphate + 4-Aminobenzoate => Dihydropteroate + Diphosphate  (cytosol)
   Genes: 349741.6.1560.peg

10. Folylpolyglutamate Synthetase (FPGS)
   ATP-energy + 4 L-glutamate + 5,6,7,8-Tetrahydrofolate => Pentaglutamyl folate (THF) + ADP + H+ + 3 H2O + phosphate  (cytosol)
   Genes: 349741.23.peg.1043

11. Alkaline phosphatase (Dihydroneopterin) (AKP1), EC 3.1.3.1
   7,8-dihydroneopterin 3-triphosphate(4-) + 3 H2O => Dihydroneopterin + 2 H+ + 3 phosphate  (cytosol)
   Genes: 349741.23.peg.1029

12. Dihydroneopterin aldolase (DHNPA2)
   Dihydroneopterin => 6-hydroxymethyl dihydropterin + Glycolaldehyde  (cytosol)
   Genes: 349741.23.peg.1660

13. Glycolaldehyde Dehydrogenase (GCALDD), EC 1.2.1.21
   Glycolaldehyde + H2O + NAD+ => Glycolate + 2 H+ + NADH  (cytosol)

14. Formate-Tetrahydrofolate Ligase (FTHFL)
   ATP-energy + Formate + 5,6,7,8-Tetrahydrofolate => 10-Formyltetrahydrofolate + ADP + phosphate  (cytosol)
   Genes: 349741.23.peg.2207

15. Meso-diaminopimelate D-dehydrogenase (DAPMDH)
   Meso-2,6-Diaminoheptanedioate + H2O + NADP+ <=> H+ + L-2-Amino-6-oxopimelate + NADPH + Ammonium  (cytosol)
   Genes: 349741.6.817.peg

Genes: 349741.23.peg.1244, 349741.23.peg.2406, 349741.6.1560.peg, 349741.23.peg.1090, 349741.6.1043_11_19.peg, 349741.23.peg.2086, 349741.6.294.peg, 349741.23.peg.1945, 349741.23.peg.2207, 349741.23.peg.1660, 349741.23.peg.1043, 349741.23.peg.1029, 349741.6.817.peg